A KEGG organism pathway
Organism: Burkholderia mallei ATCC 23344 (Prokaryotes > Bacteria > Betaproteobacteria > Burkholderia)
Genes are placed on KEGG's reference pathway by orthology. The organism may not use every step.

Reaction sequence 1 (genes listed for only part of it):
Step 1: L-Glutamate => 4-Aminobutanoate. Reaction R00261. No gene is listed for this step.
Step 2: 4-Aminobutanoate <=> Succinate semialdehyde. 4-Aminobutanoate + 2-Oxoglutarate <=> Succinate semialdehyde + L-Glutamate (R01648, EC 2.6.1.19). Catalysed by 4-aminobutyrate aminotransferase: gabT (BMAA1480).
Step 3: Succinate semialdehyde => Succinate. Succinate semialdehyde + NAD+ + H2O <=> Succinate + NADH + H+ (R00713, EC 1.2.1.16). Catalysed by succinate-semialdehyde dehydrogenase / glutarate-semialdehyde dehydrogenase: gabD (BMAA1481). Alternatively: Succinate semialdehyde + NADP+ + H2O <=> Succinate + NADPH + H+ (R00714, EC 1.2.1.16, 1.2.1.79). Catalysed by succinate-semialdehyde dehydrogenase / glutarate-semialdehyde dehydrogenase: gabD.

Further reactions:
  L-Glutamate <=> Ammonia + 2-Oxoglutarate. L-Glutamate + NAD+ + H2O <=> 2-Oxoglutarate + Ammonia + NADH + H+ (R00243, EC 1.4.1.3). Catalysed by glutamate dehydrogenase (NAD(P)+): gdhA (BMA2439).
  L-Glutamate <=> Ammonia + 2-Oxoglutarate. L-Glutamate + NADP+ + H2O <=> 2-Oxoglutarate + Ammonia + NADPH + H+ (R00248, EC 1.4.1.13, 1.4.1.3). Catalysed by glutamate dehydrogenase (NAD(P)+): gdhA; glutamate synthase (NADPH) large chain: gltB (BMA2736); glutamate synthase (NADPH) small chain: gltD (BMA2735).
  L-Glutamine + 2-Oxoglutarate => L-Glutamate. 2 L-Glutamate + NADP+ <=> L-Glutamine + 2-Oxoglutarate + NADPH + H+ (R00114, EC 1.4.1.13). Catalysed by glutamate synthase (NADPH) large chain: gltB; glutamate synthase (NADPH) small chain: gltD.
  L-Glutamate => L-Glutamine. ATP + L-Glutamate + Ammonia <=> ADP + Orthophosphate + L-Glutamine (R00253, EC 6.3.1.2). Catalysed by glutamine synthetase: BMA0656, glnA (BMA1743).
  L-Glutamine => Ammonia + L-Glutamate. L-Glutamine + H2O <=> L-Glutamate + Ammonia (R00256, EC 3.5.1.2, 6.3.5.5). Catalysed by glutaminase: glsA (BMAA0814); carbamoyl-phosphate synthase large subunit: carB (BMA0772); carbamoyl-phosphate synthase small subunit: carA (BMA0770).
  L-Glutamine => Carbamoyl phosphate. 2 ATP + L-Glutamine + HCO3- + H2O <=> 2 ADP + Orthophosphate + L-Glutamate + Carbamoyl phosphate (R00575, EC 6.3.5.5). Catalysed by carbamoyl-phosphate synthase large subunit: carB; carbamoyl-phosphate synthase small subunit: carA.
  L-Glutamine => D-Glucosamine 6-phosphate. L-Glutamine + D-Fructose 6-phosphate <=> L-Glutamate + D-Glucosamine 6-phosphate (R00768, EC 2.6.1.16). Catalysed by glutamine---fructose-6-phosphate transaminase (isomerizing): glmS-1 (BMA3059), BMA3170, glmS-2 (BMA3379).
  L-Glutamine => 5-Phosphoribosylamine. 5-Phosphoribosylamine + Diphosphate + L-Glutamate <=> L-Glutamine + 5-Phospho-alpha-D-ribose 1-diphosphate + H2O (R01072, EC 2.4.2.14). Catalysed by amidophosphoribosyltransferase: purF (BMAA1714).
  (S)-1-Pyrroline-5-carboxylate <=> L-Glutamate. (S)-1-Pyrroline-5-carboxylate + NAD+ + 2 H2O <=> L-Glutamate + NADH + H+ (R00707, EC 1.2.1.88). Catalysed by RHH-type transcriptional regulator, proline utilization regulon repressor / proline dehydrogenase / delta 1-pyrroline-5-carboxylate dehydrogenase: putA (BMA2965).
  (S)-1-Pyrroline-5-carboxylate <=> L-Glutamate. (S)-1-Pyrroline-5-carboxylate + NADP+ + 2 H2O <=> L-Glutamate + NADPH + H+ (R00708, EC 1.2.1.88). Catalysed by RHH-type transcriptional regulator, proline utilization regulon repressor / proline dehydrogenase / delta 1-pyrroline-5-carboxylate dehydrogenase: putA.
  L-Aspartate => Oxaloacetate. L-Aspartate + H2O + Oxygen <=> Oxaloacetate + Ammonia + Hydrogen peroxide (R00357, EC 1.4.3.16). Catalysed by L-aspartate oxidase: nadB (BMA2233).
  L-Asparagine => L-Aspartate. L-Asparagine + H2O <=> L-Aspartate + Ammonia (R00485, EC 3.5.1.1). Catalysed by L-asparaginase: BMA1413; L-asparaginase / beta-aspartyl-peptidase: BMAA0973.
  L-Aspartate <=> L-Asparagine. ATP + L-Aspartate + L-Glutamine + H2O <=> AMP + Diphosphate + L-Asparagine + L-Glutamate (R00578, EC 6.3.5.4). Catalysed by asparagine synthase (glutamine-hydrolysing): BMA0234, BMAA1158, asnB (BMAA1921).
  L-Aspartate => N6-(1,2-Dicarboxyethyl)-AMP. GTP + IMP + L-Aspartate <=> GDP + Orthophosphate + N6-(1,2-Dicarboxyethyl)-AMP (R01135, EC 6.3.4.4). Catalysed by adenylosuccinate synthase: purA (BMA1333).
  N6-(1,2-Dicarboxyethyl)-AMP => Fumarate. N6-(1,2-Dicarboxyethyl)-AMP <=> Fumarate + AMP (R01083, EC 4.3.2.2). Catalysed by adenylosuccinate lyase: purB (BMA2442).
  L-Aspartate => N-Carbamoyl-L-aspartate. Carbamoyl phosphate + L-Aspartate <=> Orthophosphate + N-Carbamoyl-L-aspartate (R01397, EC 2.1.3.2). Catalysed by aspartate carbamoyltransferase catalytic subunit: pyrB (BMA1994).
  L-Aspartate => N-(L-Arginino)succinate. ATP + L-Citrulline + L-Aspartate <=> AMP + Diphosphate + N-(L-Arginino)succinate (R01954, EC 6.3.4.5). Catalysed by argininosuccinate synthase: argG (BMA3363).
  N-(L-Arginino)succinate => Fumarate. N-(L-Arginino)succinate <=> Fumarate + L-Arginine (R01086, EC 4.3.2.1). Catalysed by argininosuccinate lyase: argH (BMA0718), BMA1620.

Compounds on the reference map, across all species:
Ammonia; Pyruvate; L-Glutamate; 2-Oxoglutarate; Oxaloacetate; L-Alanine; Succinate; L-Aspartate; L-Glutamine; Fumarate; L-Asparagine; Citrate; Carbamoyl phosphate; Succinate semialdehyde; 4-Aminobutanoate; D-Glucosamine 6-phosphate; D-Aspartate; N-Carbamoyl-L-aspartate; 2-Oxoglutaramate; N-Acetyl-L-aspartate; 2-Oxosuccinamate; 5-Phosphoribosylamine; N-(L-Arginino)succinate; N6-(1,2-Dicarboxyethyl)-AMP; (S)-1-Pyrroline-5-carboxylate; N-Acetylaspartylglutamate; beta-Citryl-L-glutamate; N-Acetylaspartylglutamylglutamate

The pathway described above: Alanine, aspartate and glutamate metabolism - Burkholderia mallei ATCC 23344
KEGG pathway bma00250
Class: Metabolism > Amino acid metabolism

Related pathways:
  Glycolysis / Gluconeogenesis; Citrate cycle (TCA cycle); Arginine biosynthesis; Purine metabolism; Pyrimidine metabolism; Glycine, serine and threonine metabolism; Monobactam biosynthesis; Lysine biosynthesis; Arginine and proline metabolism; Histidine metabolism; beta-Alanine metabolism; Cyanoamino acid metabolism; D-Amino acid metabolism; Glutathione metabolism; Amino sugar and nucleotide sugar metabolism; Pyruvate metabolism; Glyoxylate and dicarboxylate metabolism; Butanoate metabolism; C5-Branched dibasic acid metabolism; Nicotinate and nicotinamide metabolism; Pantothenate and CoA biosynthesis; Porphyrin metabolism; Nitrogen metabolism
